A KEGG organism pathway
Organism: Neorhizobium sp. SOG26 (Prokaryotes > Bacteria > Alphaproteobacteria > Neorhizobium)
Genes are placed on KEGG's reference pathway by orthology. The organism may not use every step.

Reaction sequence 1
1) beta-D-Glucose 6-phosphate => D-Glucono-1,5-lactone 6-phosphate. beta-D-Glucose 6-phosphate + NADP+ <=> D-Glucono-1,5-lactone 6-phosphate + NADPH + H+ (R02736, EC 1.1.1.363, 1.1.1.49). Catalysed by glucose-6-phosphate 1-dehydrogenase: zwf (CYG48_01310). Alternatively: beta-D-Glucose 6-phosphate + NAD+ <=> D-Glucono-1,5-lactone 6-phosphate + NADH + H+ (R10907, EC 1.1.1.363). Catalysed by glucose-6-phosphate 1-dehydrogenase: zwf.
2) D-Glucono-1,5-lactone 6-phosphate => 6-Phospho-D-gluconate. D-Glucono-1,5-lactone 6-phosphate + H2O <=> 6-Phospho-D-gluconate (R02035, EC 3.1.1.31). Catalysed by 6-phosphogluconolactonase: pgl (CYG48_01305).
3) 6-Phospho-D-gluconate => D-Ribulose 5-phosphate. 6-Phospho-D-gluconate + NADP+ <=> D-Ribulose 5-phosphate + CO2 + NADPH + H+ (R01528, EC 1.1.1.44). Catalysed by 6-phosphogluconate dehydrogenase: CYG48_06660. Alternatively: 6-Phospho-D-gluconate + NAD+ <=> D-Ribulose 5-phosphate + CO2 + NADH + H+ (R10221, EC 1.1.1.343). Catalysed by 6-phosphogluconate dehydrogenase: CYG48_06660.
4) D-Ribulose 5-phosphate <=> D-Xylulose 5-phosphate (R01529, EC 5.1.3.1). Catalysed by ribulose-phosphate 3-epimerase: CYG48_06805.
5) From the product of step 3: D-Ribulose 5-phosphate <=> D-Ribose 5-phosphate. D-Ribose 5-phosphate <=> D-Ribulose 5-phosphate (R01056, EC 5.3.1.6). Catalysed by ribose 5-phosphate isomerase A: CYG48_08125.
6) D-Ribose 5-phosphate + D-Xylulose 5-phosphate <=> Sedoheptulose 7-phosphate + D-Glyceraldehyde 3-phosphate. Sedoheptulose 7-phosphate + D-Glyceraldehyde 3-phosphate <=> D-Ribose 5-phosphate + D-Xylulose 5-phosphate (R01641, EC 2.2.1.1). Catalysed by transketolase: tkt (CYG48_10750).
7) Sedoheptulose 7-phosphate + D-Glyceraldehyde 3-phosphate <=> D-Erythrose 4-phosphate + D-Fructose 6-phosphate (R08575, EC 2.2.1.2). Catalysed by transaldolase: tal (CYG48_11505).
8) D-Erythrose 4-phosphate + D-Xylulose 5-phosphate <=> D-Fructose 6-phosphate + D-Glyceraldehyde 3-phosphate. D-Fructose 6-phosphate + D-Glyceraldehyde 3-phosphate <=> D-Erythrose 4-phosphate + D-Xylulose 5-phosphate (R01067, EC 2.2.1.1). Catalysed by transketolase: tkt.
9) D-Fructose 6-phosphate <=> alpha-D-Glucose 6-phosphate. alpha-D-Glucose 6-phosphate <=> D-Fructose 6-phosphate (R13199, EC 5.3.1.9). Catalysed by glucose-6-phosphate isomerase: CYG48_00405.
10) alpha-D-Glucose 6-phosphate <=> beta-D-Glucose 6-phosphate (R02739, EC 5.3.1.9). Catalysed by glucose-6-phosphate isomerase: CYG48_00405.

Reaction sequence 2
1) Acetyl-CoA + Oxaloacetate <=> Citrate. Citrate + CoA <=> Acetyl-CoA + H2O + Oxaloacetate (R00351, EC 2.3.3.1). Catalysed by citrate synthase: CYG48_07260, gltA (CYG48_08115).
2) Citrate => Isocitrate. Citrate <=> cis-Aconitate + H2O (R01325, EC 4.2.1.3). Catalysed by aconitate hydratase A / 2-methylisocitrate dehydratase: acnA (CYG48_13880). Then: Isocitrate <=> cis-Aconitate + H2O (R01900, EC 4.2.1.3). Catalysed by aconitate hydratase A / 2-methylisocitrate dehydratase: acnA. Alternatively: Citrate <=> Isocitrate (R01324, EC 4.2.1.3). Catalysed by aconitate hydratase A / 2-methylisocitrate dehydratase: acnA.
3) Isocitrate => 2-Oxoglutarate. Isocitrate + NADP+ <=> Oxalosuccinate + NADPH + H+ (R01899, EC 1.1.1.42). Catalysed by isocitrate dehydrogenase: CYG48_06135. Then: Oxalosuccinate <=> 2-Oxoglutarate + CO2 (R00268, EC 1.1.1.42). Catalysed by isocitrate dehydrogenase: CYG48_06135. Alternatively: Isocitrate + NADP+ <=> 2-Oxoglutarate + CO2 + NADPH + H+ (R00267, EC 1.1.1.42). Catalysed by isocitrate dehydrogenase: CYG48_06135.
4) 2-Oxoglutarate + Enzyme N6-(lipoyl)lysine => [Dihydrolipoyllysine-residue succinyltransferase] S-succinyldihydrolipoyllysine. 2-Oxoglutarate + Thiamin diphosphate <=> 3-Carboxy-1-hydroxypropyl-ThPP + CO2 (R00621, EC 1.2.4.2). Catalysed by 2-oxoglutarate dehydrogenase E1 component: sucA (CYG48_13620). Then: 3-Carboxy-1-hydroxypropyl-ThPP + Enzyme N6-(lipoyl)lysine <=> [Dihydrolipoyllysine-residue succinyltransferase] S-succinyldihydrolipoyllysine + Thiamin diphosphate (R03316, EC 1.2.4.2). Catalysed by 2-oxoglutarate dehydrogenase E1 component: sucA. Alternatively: 2-Oxoglutarate + Enzyme N6-(lipoyl)lysine <=> [Dihydrolipoyllysine-residue succinyltransferase] S-succinyldihydrolipoyllysine + CO2 (R01700, EC 1.2.4.2). Catalysed by 2-oxoglutarate dehydrogenase E1 component: sucA.
5) [Dihydrolipoyllysine-residue succinyltransferase] S-succinyldihydrolipoyllysine => Succinyl-CoA + Enzyme N6-(dihydrolipoyl)lysine. Succinyl-CoA + Enzyme N6-(dihydrolipoyl)lysine <=> CoA + [Dihydrolipoyllysine-residue succinyltransferase] S-succinyldihydrolipoyllysine (R02570, EC 2.3.1.61). Catalysed by 2-oxoglutarate dehydrogenase E2 component (dihydrolipoamide succinyltransferase): CYG48_13610.
6) Enzyme N6-(dihydrolipoyl)lysine => Enzyme N6-(lipoyl)lysine. Enzyme N6-(dihydrolipoyl)lysine + NAD+ <=> Enzyme N6-(lipoyl)lysine + NADH + H+ (R07618, EC 1.8.1.4). Catalysed by dihydrolipoyl dehydrogenase: lpdA (CYG48_08060), lpdA (CYG48_10375), CYG48_13590.
7) Succinyl-CoA <=> Succinate. ATP + Succinate + CoA <=> ADP + Orthophosphate + Succinyl-CoA (R00405, EC 6.2.1.5). Catalysed by succinyl-CoA synthetase alpha subunit: CYG48_13625; succinyl-CoA synthetase beta subunit: CYG48_13630.
8) Succinate <=> Fumarate. Quinone + Succinate <=> Hydroquinone + Fumarate (R02164, EC 1.3.5.1). Catalysed by succinate dehydrogenase flavoprotein subunit: CYG48_13655; succinate dehydrogenase iron-sulfur subunit: CYG48_13650; succinate dehydrogenase cytochrome b subunit: sdhC (CYG48_13665); succinate dehydrogenase membrane anchor subunit: sdhD (CYG48_13660).
9) Fumarate <=> (S)-Malate. (S)-Malate <=> Fumarate + H2O (R01082, EC 4.2.1.2). Catalysed by fumarate hydratase, class II: fumC (CYG48_08140).
10) (S)-Malate <=> Oxaloacetate. (S)-Malate + NAD+ <=> Oxaloacetate + NADH + H+ (R00342, EC 1.1.1.37). Catalysed by malate dehydrogenase: mdh (CYG48_13635).

Reaction sequence 3
1) Glycerone phosphate <=> D-Glyceraldehyde 3-phosphate. D-Glyceraldehyde 3-phosphate <=> Glycerone phosphate (R01015, EC 5.3.1.1). Catalysed by triosephosphate isomerase (TIM): CYG48_07680.
2) D-Glyceraldehyde 3-phosphate <=> 3-Phospho-D-glyceroyl phosphate. D-Glyceraldehyde 3-phosphate + Orthophosphate + NAD+ <=> 3-Phospho-D-glyceroyl phosphate + NADH + H+ (R01061, EC 1.2.1.12). Catalysed by glyceraldehyde 3-phosphate dehydrogenase (phosphorylating): gap (CYG48_10755).
3) 3-Phospho-D-glyceroyl phosphate <=> 3-Phospho-D-glycerate. ATP + 3-Phospho-D-glycerate <=> ADP + 3-Phospho-D-glyceroyl phosphate (R01512, EC 2.7.2.3). Catalysed by phosphoglycerate kinase: pgk (CYG48_10765).
4) 3-Phospho-D-glycerate <=> 2-Phospho-D-glycerate. 2-Phospho-D-glycerate <=> 3-Phospho-D-glycerate (R01518, EC 5.4.2.11). Catalysed by 2,3-bisphosphoglycerate-dependent phosphoglycerate mutase: CYG48_15980.
5) 2-Phospho-D-glycerate <=> Phosphoenolpyruvate. 2-Phospho-D-glycerate <=> Phosphoenolpyruvate + H2O (R00658, EC 4.2.1.11). Catalysed by enolase 1/2/3: CYG48_08090.
6) Phosphoenolpyruvate => Pyruvate. ATP + Pyruvate <=> ADP + Phosphoenolpyruvate (R00200, EC 2.7.1.40). Catalysed by pyruvate kinase: pyk (CYG48_10895).

Reaction sequence 4
1) Acetyl-CoA + Oxaloacetate <=> Citrate. Reaction R00351 (CYG48_07260, gltA), as in step 1 of reaction sequence 2.
2) Citrate => cis-Aconitate. Reaction R01325 (acnA), as in step 2 of reaction sequence 2.
3) cis-Aconitate => Isocitrate. Reaction R01900 (acnA), as in step 2 of reaction sequence 2.
4) Isocitrate => Glyoxylate. Isocitrate <=> Succinate + Glyoxylate (R00479, EC 4.1.3.1). Catalysed by isocitrate/methylisocitrate lyase: CYG48_01345.
5) Acetyl-CoA + Glyoxylate <=> (S)-Malate. (S)-Malate + CoA <=> Acetyl-CoA + H2O + Glyoxylate (R00472, EC 2.3.3.9). Catalysed by malate synthase: CYG48_15275.
6) (S)-Malate <=> Oxaloacetate. Reaction R00342 (mdh), as in step 10 of reaction sequence 2.

Reaction sequence 5
1) beta-D-Glucose 6-phosphate => D-Glucono-1,5-lactone 6-phosphate. Reaction R02736 (zwf), as in step 1 of reaction sequence 1.
2) D-Glucono-1,5-lactone 6-phosphate => 6-Phospho-D-gluconate. Reaction R02035 (pgl), as in step 2 of reaction sequence 1.
3) 6-Phospho-D-gluconate => 2-Dehydro-3-deoxy-6-phospho-D-gluconate. 6-Phospho-D-gluconate <=> 2-Dehydro-3-deoxy-6-phospho-D-gluconate + H2O (R02036, EC 4.2.1.12). Catalysed by phosphogluconate dehydratase: edd (CYG48_01300).
4) 2-Dehydro-3-deoxy-6-phospho-D-gluconate <=> D-Glyceraldehyde 3-phosphate + Pyruvate (R05605, EC 4.1.2.14). Catalysed by 2-dehydro-3-deoxyphosphogluconate aldolase / (4S)-4-hydroxy-2-oxoglutarate aldolase: CYG48_11375.

Reaction sequence 6
1) Glycine + Lipoylprotein <=> [Protein]-S8-aminomethyldihydrolipoyllysine + CO2 (R03425, EC 1.4.4.2). Catalysed by glycine cleavage system P protein (glycine dehydrogenase): gcvP (CYG48_07945).
2) [Protein]-S8-aminomethyldihydrolipoyllysine + Tetrahydrofolate <=> Dihydrolipoylprotein + 5,10-Methylenetetrahydrofolate + Ammonia (R04125, EC 2.1.2.10). Catalysed by glycine cleavage system T protein (aminomethyltransferase): gcvT (CYG48_07935).
3) Dihydrolipoylprotein => Lipoylprotein. Dihydrolipoylprotein + NAD+ <=> Lipoylprotein + NADH + H+ (R03815, EC 1.8.1.4). Catalysed by dihydrolipoyl dehydrogenase: lpdA, CYG48_13590.
4) From the substrate of step 2: Glycine + Tetrahydrofolate => Ammonia + 5,10-Methylenetetrahydrofolate. Glycine + Tetrahydrofolate + NAD+ <=> 5,10-Methylenetetrahydrofolate + Ammonia + CO2 + NADH + H+ (R01221, EC 1.4.1.27). Catalysed by glycine cleavage system P protein (glycine dehydrogenase): gcvP; dihydrolipoyl dehydrogenase: lpdA, CYG48_13590; glycine cleavage system T protein (aminomethyltransferase): gcvT; glycine cleavage system H protein: gcvH (CYG48_07940).

Reaction sequence 7
1) 3-Phospho-D-glycerate => 3-Phosphonooxypyruvate. 3-Phospho-D-glycerate + NAD+ <=> 3-Phosphonooxypyruvate + NADH + H+ (R01513, EC 1.1.1.95). Catalysed by D-3-phosphoglycerate dehydrogenase / 2-oxoglutarate reductase: CYG48_10540.
2) 3-Phosphonooxypyruvate => O-Phospho-L-serine. O-Phospho-L-serine + 2-Oxoglutarate <=> 3-Phosphonooxypyruvate + L-Glutamate (R04173, EC 2.6.1.52). Catalysed by phosphoserine aminotransferase: CYG48_10545.
3) O-Phospho-L-serine => L-Serine. O-Phospho-L-serine + H2O <=> L-Serine + Orthophosphate (R00582, EC 3.1.3.3). Catalysed by phosphoserine phosphatase: serB (CYG48_07460).

Reaction sequence 8
1) Propanoyl-CoA => (S)-Methylmalonyl-CoA. ATP + Propanoyl-CoA + HCO3- <=> ADP + Orthophosphate + (S)-Methylmalonyl-CoA (R01859, EC 6.4.1.3). Catalysed by propionyl-CoA carboxylase alpha subunit: CYG48_15360; propionyl-CoA carboxylase beta subunit: CYG48_15350.
2) (S)-Methylmalonyl-CoA => (R)-Methylmalonyl-CoA. (R)-Methylmalonyl-CoA <=> (S)-Methylmalonyl-CoA (R02765, EC 5.1.99.1). Catalysed by methylmalonyl-CoA/ethylmalonyl-CoA epimerase: mce (CYG48_04525).
3) (R)-Methylmalonyl-CoA <=> Succinyl-CoA (R00833, EC 5.4.99.2). Catalysed by methylmalonyl-CoA mutase: CYG48_15365.

Reaction sequence 9
1) L-Serine => O-Acetyl-L-serine. L-Serine + Acetyl-CoA <=> O-Acetyl-L-serine + CoA (R00586, EC 2.3.1.30). Catalysed by serine O-acetyltransferase: cysE (CYG48_06300), CYG48_17825.
2) O-Acetyl-L-serine + Hydrogen sulfide => L-Cysteine. O-Acetyl-L-serine + Hydrogen sulfide <=> L-Cysteine + Acetate (R00897, EC 2.5.1.47). Catalysed by cysteine synthase: CYG48_05700, cysK (CYG48_16495).

Reaction sequence 10
1) (S)-Malate <=> Pyruvate + CO2. (S)-Malate + NADP+ <=> Pyruvate + CO2 + NADPH + H+ (R00216, EC 1.1.1.40). Catalysed by malate dehydrogenase (oxaloacetate-decarboxylating)(NADP+): CYG48_00120, CYG48_07355.
2) Pyruvate => Phosphoenolpyruvate. ATP + Pyruvate + Orthophosphate <=> AMP + Phosphoenolpyruvate + Diphosphate (R00206, EC 2.7.9.1). Catalysed by pyruvate, orthophosphate dikinase: CYG48_02340.

Reaction sequence 11 (genes listed for only part of it)
1) CO2 + D-Ribulose 1,5-bisphosphate => 3-Phospho-D-glycerate. Reaction R00024. No gene is listed for this step.
2) 3-Phospho-D-glycerate <=> 3-Phospho-D-glyceroyl phosphate. Reaction R01512 (pgk), as in step 3 of reaction sequence 3.
3) 3-Phospho-D-glyceroyl phosphate <=> D-Glyceraldehyde 3-phosphate. Reaction R01061 (gap), as in step 2 of reaction sequence 3.
4) D-Glyceraldehyde 3-phosphate <=> Glycerone phosphate. Reaction R01015 (CYG48_07680), as in step 1 of reaction sequence 3.
5) D-Glyceraldehyde 3-phosphate + Glycerone phosphate <=> D-Fructose 1,6-bisphosphate. D-Fructose 1,6-bisphosphate <=> Glycerone phosphate + D-Glyceraldehyde 3-phosphate (R01068, EC 4.1.2.13). Catalysed by fructose-bisphosphate aldolase, class I: CYG48_10770.
6) D-Fructose 1,6-bisphosphate => D-Fructose 6-phosphate. Reaction R00762. No gene is listed for this step.
7) D-Fructose 6-phosphate + D-Glyceraldehyde 3-phosphate <=> D-Erythrose 4-phosphate + D-Xylulose 5-phosphate. Reaction R01067 (tkt), as in step 8 of reaction sequence 1.
8) D-Erythrose 4-phosphate + Glycerone phosphate => Sedoheptulose 1,7-bisphosphate. Sedoheptulose 1,7-bisphosphate <=> Glycerone phosphate + D-Erythrose 4-phosphate (R01829, EC 4.1.2.13). Catalysed by fructose-bisphosphate aldolase, class I: CYG48_10770.
9) From the product of step 7: D-Erythrose 4-phosphate + D-Fructose 6-phosphate <=> Sedoheptulose 7-phosphate + D-Glyceraldehyde 3-phosphate. Reaction R08575 (tal), as in step 7 of reaction sequence 1.
10) From the product of step 8: Sedoheptulose 1,7-bisphosphate => Sedoheptulose 7-phosphate. Reaction R01845. No gene is listed for this step.
11) Sedoheptulose 7-phosphate + D-Glyceraldehyde 3-phosphate <=> D-Ribose 5-phosphate + D-Xylulose 5-phosphate. Reaction R01641 (tkt), as in step 6 of reaction sequence 1.
12) D-Ribose 5-phosphate <=> D-Ribulose 5-phosphate. Reaction R01056 (CYG48_08125), as in step 5 of reaction sequence 1.
13) From the product of step 11: D-Xylulose 5-phosphate <=> D-Ribulose 5-phosphate. Reaction R01529 (CYG48_06805), as in step 4 of reaction sequence 1.
14) D-Ribulose 5-phosphate => D-Ribulose 1,5-bisphosphate. Reaction R01523. No gene is listed for this step.

Reaction sequence 12 (genes listed for only part of it)
1) Glycine => L-Serine. 5,10-Methylenetetrahydrofolate + Glycine + H2O <=> Tetrahydrofolate + L-Serine (R00945, EC 2.1.2.1). Catalysed by glycine hydroxymethyltransferase: glyA (CYG48_04070).
2) L-Serine => Hydroxypyruvate. Reaction R00588. No gene is listed for this step.
3) Hydroxypyruvate => D-Glycerate. D-Glycerate + NAD+ <=> Hydroxypyruvate + NADH + H+ (R01388, EC 1.1.1.29). Catalysed by glycerate dehydrogenase: CYG48_00445.
4) D-Glycerate => 2-Phospho-D-glycerate. D-Glycerate + ATP <=> 2-Phospho-D-glycerate + ADP (R08572, EC 2.7.1.165). Catalysed by glycerate 2-kinase: CYG48_19415.
5) 2-Phospho-D-glycerate <=> Phosphoenolpyruvate. Reaction R00658 (CYG48_08090), as in step 5 of reaction sequence 3.
6) Phosphoenolpyruvate => Oxaloacetate. Reaction R00345. No gene is listed for this step.
7) Oxaloacetate <=> (S)-Malate. Reaction R00342 (mdh), as in step 10 of reaction sequence 2.
8) (S)-Malate => L-Malyl-CoA. Reaction R01256. No gene is listed for this step.
9) L-Malyl-CoA <=> Glyoxylate. Reaction R00473. No gene is listed for this step.
10) Glyoxylate => Glycine. Reaction R00588. No gene is listed for this step.

Further reactions
* Acetyl-CoA => Malonyl-CoA. ATP + Acetyl-CoA + HCO3- <=> ADP + Orthophosphate + Malonyl-CoA (R00742, EC 6.4.1.2). Catalysed by acetyl-CoA carboxylase, biotin carboxylase subunit: accC (CYG48_04740); acetyl-CoA carboxylase carboxyl transferase subunit alpha: CYG48_13120; acetyl-CoA carboxylase carboxyl transferase subunit beta: CYG48_15125; acetyl-CoA carboxylase biotin carboxyl carrier protein: CYG48_04745.
* 3-Hydroxypropionyl-CoA => Propenoyl-CoA. 3-Hydroxypropionyl-CoA <=> Propenoyl-CoA + H2O (R03045, EC 4.2.1.17). Catalysed by 3-hydroxyacyl-CoA dehydrogenase / enoyl-CoA hydratase / 3-hydroxybutyryl-CoA epimerase: CYG48_00690.
* Crotonoyl-CoA <=> (S)-3-Hydroxybutanoyl-CoA. (S)-3-Hydroxybutanoyl-CoA <=> Crotonoyl-CoA + H2O (R03026, EC 4.2.1.17). Catalysed by 3-hydroxyacyl-CoA dehydrogenase / enoyl-CoA hydratase / 3-hydroxybutyryl-CoA epimerase: CYG48_00690.
* (S)-3-Hydroxybutanoyl-CoA <=> Acetoacetyl-CoA. (S)-3-Hydroxybutanoyl-CoA + NAD+ <=> Acetoacetyl-CoA + NADH + H+ (R01975, EC 1.1.1.35). Catalysed by 3-hydroxyacyl-CoA dehydrogenase / enoyl-CoA hydratase / 3-hydroxybutyryl-CoA epimerase: CYG48_00690; 3-hydroxyacyl-CoA dehydrogenase: CYG48_14455.
* Acetoacetyl-CoA <=> Acetyl-CoA. 2 Acetyl-CoA <=> CoA + Acetoacetyl-CoA (R00238, EC 2.3.1.9). Catalysed by acetyl-CoA C-acetyltransferase: CYG48_00685, CYG48_14165, CYG48_14305.
* Acetoacetyl-CoA <=> (R)-3-Hydroxybutanoyl-CoA. (R)-3-Hydroxybutanoyl-CoA + NADP+ <=> Acetoacetyl-CoA + NADPH + H+ (R01977, EC 1.1.1.36). Catalysed by acetoacetyl-CoA reductase: CYG48_14160.
* (2S)-Ethylmalonyl-CoA <=> (2R)-Ethylmalonyl-CoA (R09979, EC 5.1.99.1). Catalysed by methylmalonyl-CoA/ethylmalonyl-CoA epimerase: mce.
* Pyruvate => Oxaloacetate. ATP + Pyruvate + HCO3- <=> ADP + Orthophosphate + Oxaloacetate (R00344, EC 6.4.1.1). Catalysed by pyruvate carboxylase: pyc (CYG48_14215).
* alpha-D-Glucose => alpha-D-Glucose 6-phosphate. ATP + alpha-D-Glucose <=> ADP + alpha-D-Glucose 6-phosphate (R01786, EC 2.7.1.2). Catalysed by glucokinase: CYG48_15990.
* Hydrogen peroxide => Oxygen. 2 Hydrogen peroxide <=> Oxygen + 2 H2O (R00009, EC 1.11.1.6). Catalysed by catalase: CYG48_19110.
* Acetate => Acetyl-CoA. ATP + Acetate + CoA <=> AMP + Diphosphate + Acetyl-CoA (R00235, EC 6.2.1.1). Catalysed by acetyl-CoA synthetase: CYG48_12655, acs (CYG48_14950).
* Formate + Tetrahydrofolate => 10-Formyltetrahydrofolate. Tetrahydrofolate + Formate + ATP <=> ADP + Orthophosphate + 10-Formyltetrahydrofolate (R00943, EC 6.3.4.3). Catalysed by formate--tetrahydrofolate ligase: CYG48_09525.
* 10-Formyltetrahydrofolate => 5,10-Methenyltetrahydrofolate. 5,10-Methenyltetrahydrofolate + H2O <=> 10-Formyltetrahydrofolate + H+ (R01655, EC 3.5.4.9). Catalysed by methylenetetrahydrofolate dehydrogenase (NADP+) / methenyltetrahydrofolate cyclohydrolase: CYG48_01265.
* 5,10-Methenyltetrahydrofolate => 5,10-Methylenetetrahydrofolate. 5,10-Methylenetetrahydrofolate + NADP+ <=> 5,10-Methenyltetrahydrofolate + NADPH (R01220, EC 1.5.1.5). Catalysed by methylenetetrahydrofolate dehydrogenase (NADP+) / methenyltetrahydrofolate cyclohydrolase: CYG48_01265.
* 5,10-Methylenetetrahydrofolate => 5-Methyltetrahydrofolate. 5-Methyltetrahydrofolate + NAD+ <=> 5,10-Methylenetetrahydrofolate + NADH + H+ (R07168, EC 1.5.1.54). Catalysed by methylenetetrahydrofolate reductase (NADH): metF (CYG48_08515), CYG48_14340.
* 3-Oxopropanoate => Acetyl-CoA. 3-Oxopropanoate + CoA + NAD+ <=> Acetyl-CoA + CO2 + NADH + H+ (R00705, EC 1.2.1.18, 1.2.1.27). Catalysed by malonate-semialdehyde dehydrogenase (acetylating) / methylmalonate-semialdehyde dehydrogenase: mmsA (CYG48_01405).
* 3-Oxopropanoate => Acetyl-CoA. 3-Oxopropanoate + CoA + NADP+ <=> Acetyl-CoA + CO2 + NADPH + H+ (R00706, EC 1.2.1.18). Catalysed by malonate-semialdehyde dehydrogenase (acetylating) / methylmalonate-semialdehyde dehydrogenase: mmsA.
* Trimethylamine => 2-(Methylthio)ethanesulfonate. Trimethylamine + Coenzyme M <=> 2-(Methylthio)ethanesulfonate + Dimethylamine (R09124, EC 2.1.1.250). Catalysed by trimethylamine---corrinoid protein Co-methyltransferase: CYG48_07530.
* 2-Dehydro-3-deoxy-D-gluconate => 2-Dehydro-3-deoxy-6-phospho-D-gluconate. ATP + 2-Dehydro-3-deoxy-D-gluconate <=> ADP + 2-Dehydro-3-deoxy-6-phospho-D-gluconate (R01541, EC 2.7.1.45). Catalysed by 2-dehydro-3-deoxygluconokinase: CYG48_09655.
* Oxaloacetate => Phosphoenolpyruvate. ATP + Oxaloacetate <=> ADP + Phosphoenolpyruvate + CO2 (R00341, EC 4.1.1.49). Catalysed by phosphoenolpyruvate carboxykinase (ATP): CYG48_15195.
* D-Ribose 5-phosphate <=> 5-Phospho-alpha-D-ribose 1-diphosphate. ATP + D-Ribose 5-phosphate <=> AMP + 5-Phospho-alpha-D-ribose 1-diphosphate (R01049, EC 2.7.6.1). Catalysed by ribose-phosphate pyrophosphokinase: CYG48_09260.
* (Z)-But-2-ene-1,2,3-tricarboxylate <=> (2S,3R)-3-Hydroxybutane-1,2,3-tricarboxylate. (2S,3R)-3-Hydroxybutane-1,2,3-tricarboxylate <=> (Z)-But-2-ene-1,2,3-tricarboxylate + H2O (R04425, EC 4.2.1.99). Catalysed by aconitate hydratase A / 2-methylisocitrate dehydratase: acnA.
* Pyruvate => Acetyl-CoA. Pyruvate + CoA + NAD+ <=> Acetyl-CoA + CO2 + NADH + H+ (R00209, EC 1.2.1.104). Catalysed by pyruvate dehydrogenase E1 component subunit alpha: pdhA (CYG48_08080); pyruvate dehydrogenase E1 component subunit beta: CYG48_08075; dihydrolipoyl dehydrogenase: lpdA, CYG48_13590; pyruvate dehydrogenase E2 component (dihydrolipoyllysine-residue acetyltransferase): CYG48_08070.
* (S)-3-Hydroxybutanoyl-CoA <=> Acetoacetyl-CoA. (S)-3-Hydroxybutanoyl-CoA + NADP+ <=> Acetoacetyl-CoA + NADPH + H+ (R01976, EC 1.1.1.157). Catalysed by 3-hydroxybutyryl-CoA dehydrogenase: CYG48_12950.
* 2-Oxoglutarate => Succinyl-CoA. 2-Oxoglutarate + CoA + NAD+ <=> Succinyl-CoA + CO2 + NADH + H+ (R08549, EC 1.2.1.105). Catalysed by 2-oxoglutarate dehydrogenase E1 component: sucA; dihydrolipoyl dehydrogenase: lpdA, CYG48_13590; 2-oxoglutarate dehydrogenase E2 component (dihydrolipoamide succinyltransferase): CYG48_13610.
* alpha-D-Glucose 6-phosphate <=> beta-D-Fructose 6-phosphate (R02740, EC 5.3.1.9). Catalysed by glucose-6-phosphate isomerase: CYG48_00405.
* L-Serine => Ammonia + Pyruvate. L-Serine <=> Pyruvate + Ammonia (R00220, EC 4.3.1.17, 4.3.1.19). Catalysed by L-serine dehydratase: CYG48_07800; threonine dehydratase: CYG48_05610, CYG48_09610, CYG48_14235, CYG48_16515, eutB (CYG48_20850).
* Formate => CO2. Formate + NAD+ <=> H+ + CO2 + NADH (R00519, EC 1.17.1.9). Catalysed by formate dehydrogenase major subunit: CYG48_13505; formate dehydrogenase iron-sulfur subunit: CYG48_13510; formate dehydrogenase subunit delta: CYG48_13495; formate dehydrogenase subunit gamma: CYG48_13515.
* D-Gluconic acid => 6-Phospho-D-gluconate. ATP + D-Gluconic acid <=> ADP + 6-Phospho-D-gluconate (R01737, EC 2.7.1.12). Catalysed by gluconokinase: CYG48_01430.
* Formaldehyde => Formate. S-Formylglutathione + H2O <=> Formate + Glutathione (R00527, EC 3.1.2.12). Catalysed by S-formylglutathione hydrolase: fghA (CYG48_07885).
* Formaldehyde => Formate. S-(Hydroxymethyl)glutathione + NAD+ <=> S-Formylglutathione + NADH + H+ (R06983, EC 1.1.1.284). Catalysed by S-(hydroxymethyl)glutathione dehydrogenase / alcohol dehydrogenase: CYG48_07870.
* Links beta-D-Glucose and D-Glucono-1,5-lactone. beta-D-Glucose + NAD+ <=> D-Glucono-1,5-lactone + NADH + H+ (R01520, EC 1.1.1.47). Catalysed by glucose 1-dehydrogenase: CYG48_16900.
* D-Glucono-1,5-lactone => D-Gluconic acid. D-Glucono-1,5-lactone + H2O <=> D-Gluconic acid (R01519, EC 3.1.1.17). Catalysed by gluconolactonase: CYG48_17140.
* Links beta-D-Glucose and D-Glucono-1,5-lactone. beta-D-Glucose + NADP+ <=> D-Glucono-1,5-lactone + NADPH + H+ (R01521, EC 1.1.1.47). Catalysed by glucose 1-dehydrogenase: CYG48_16900.

Name of this pathway: Carbon metabolism - Neorhizobium sp. SOG26
KEGG pathway neo01200
Class: Pathway map

Modules complete in this genome
* Serine biosynthesis, glycerate-3P => serine (M00020)
* Cysteine biosynthesis, serine => cysteine (M00021)
* Citrate cycle, first carbon oxidation, oxaloacetate => 2-oxoglutarate (M00010)
* Citrate cycle, second carbon oxidation, 2-oxoglutarate => oxaloacetate (M00011)
* Glyoxylate cycle (M00012)
* Glycolysis, core module involving three-carbon compounds (M00002)
* Pentose phosphate pathway (Pentose phosphate cycle) (M00004)
* PRPP biosynthesis, ribose-5P => PRPP (M00005)
* Pentose phosphate pathway, oxidative phase, glucose-6P => ribulose-5P (M00006)
* Pentose phosphate pathway, non-oxidative phase, fructose-6P => ribose-5P (M00007)
* Entner-Doudoroff pathway, glucose-6P => glyceraldehyde-3P + pyruvate (M00008)
* Citrate cycle (TCA cycle, Krebs cycle) (M00009)
* Propanoyl-CoA metabolism, propanoyl-CoA => succinyl-CoA (M00741)
* Glycine cleavage system (M00621)
* Pyruvate oxidation, pyruvate => acetyl-CoA (M00307)
* CAM (Crassulacean acid metabolism), light (M00169)
